A KEGG organism pathway
Organism: Tissierella sp. Yu-01 (Prokaryotes > Bacteria > other Bacillota > Tissierella)
The steps and any description are KEGG's general ones. This genome's genes are matched to them by orthology.

Reaction sequence 1
Step 1: Acetyl-[acyl-carrier protein] + Malonyl-[acyl-carrier protein] => Acetoacetyl-[acp]. Acetyl-[acyl-carrier protein] + Malonyl-[acyl-carrier protein] <=> Acetoacetyl-[acp] + CO2 + Acyl-carrier protein (R04355, EC 2.3.1.179). Catalysed by 3-oxoacyl-[acyl-carrier-protein] synthase II: fabF (P3962_07020).
Step 2: Acetoacetyl-[acp] => (3R)-3-Hydroxybutanoyl-[acyl-carrier protein]. (3R)-3-Hydroxybutanoyl-[acyl-carrier protein] + NADP+ <=> Acetoacetyl-[acp] + NADPH + H+ (R04533, EC 1.1.1.100). Catalysed by 3-oxoacyl-[acyl-carrier protein] reductase: fabG (P3962_07030).
Step 3: (3R)-3-Hydroxybutanoyl-[acyl-carrier protein] => But-2-enoyl-[acyl-carrier protein]. (3R)-3-Hydroxybutanoyl-[acyl-carrier protein] <=> But-2-enoyl-[acyl-carrier protein] + H2O (R04428, EC 4.2.1.59). Catalysed by 3-hydroxyacyl-[acyl-carrier-protein] dehydratase: fabZ (P3962_07050).
Step 4: But-2-enoyl-[acyl-carrier protein] => Butyryl-[acp]. Butyryl-[acp] + NAD+ <=> But-2-enoyl-[acyl-carrier protein] + NADH + H+ (R04429, EC 1.3.1.9). Catalysed by enoyl-[acyl-carrier protein] reductase II: fabK (P3962_07040).
Step 5: Butyryl-[acp] + Malonyl-[acyl-carrier protein] => 3-Oxohexanoyl-[acp]. Butyryl-[acp] + Malonyl-[acyl-carrier protein] <=> 3-Oxohexanoyl-[acp] + CO2 + Acyl-carrier protein (R04952, EC 2.3.1.179). Catalysed by 3-oxoacyl-[acyl-carrier-protein] synthase II: fabF.
Step 6: 3-Oxohexanoyl-[acp] => (3R)-3-Hydroxyhexanoyl-[acyl-carrier protein]. (3R)-3-Hydroxyhexanoyl-[acyl-carrier protein] + NADP+ <=> 3-Oxohexanoyl-[acp] + NADPH + H+ (R04953, EC 1.1.1.100). Catalysed by 3-oxoacyl-[acyl-carrier protein] reductase: fabG.
Step 7: (3R)-3-Hydroxyhexanoyl-[acyl-carrier protein] => trans-Hex-2-enoyl-[acp]. (3R)-3-Hydroxyhexanoyl-[acyl-carrier protein] <=> trans-Hex-2-enoyl-[acp] + H2O (R04954, EC 4.2.1.59). Catalysed by 3-hydroxyacyl-[acyl-carrier-protein] dehydratase: fabZ.
Step 8: trans-Hex-2-enoyl-[acp] => Hexanoyl-[acp]. Hexanoyl-[acp] + NAD+ <=> trans-Hex-2-enoyl-[acp] + NADH + H+ (R04955, EC 1.3.1.9). Catalysed by enoyl-[acyl-carrier protein] reductase II: fabK.
Step 9: Hexanoyl-[acp] + Malonyl-[acyl-carrier protein] => 3-Oxooctanoyl-[acp]. Hexanoyl-[acp] + Malonyl-[acyl-carrier protein] <=> 3-Oxooctanoyl-[acp] + CO2 + Acyl-carrier protein (R04957, EC 2.3.1.179). Catalysed by 3-oxoacyl-[acyl-carrier-protein] synthase II: fabF.
Step 10: 3-Oxooctanoyl-[acp] => (3R)-3-Hydroxyoctanoyl-[acyl-carrier protein]. (3R)-3-Hydroxyoctanoyl-[acyl-carrier protein] + NADP+ <=> 3-Oxooctanoyl-[acp] + NADPH + H+ (R04536, EC 1.1.1.100). Catalysed by 3-oxoacyl-[acyl-carrier protein] reductase: fabG.
Step 11: (3R)-3-Hydroxyoctanoyl-[acyl-carrier protein] => trans-Oct-2-enoyl-[acp]. (3R)-3-Hydroxyoctanoyl-[acyl-carrier protein] <=> trans-Oct-2-enoyl-[acp] + H2O (R04537, EC 4.2.1.59). Catalysed by 3-hydroxyacyl-[acyl-carrier-protein] dehydratase: fabZ.
Step 12: trans-Oct-2-enoyl-[acp] => Octanoyl-[acp]. Octanoyl-[acp] + NAD+ <=> trans-Oct-2-enoyl-[acp] + NADH + H+ (R04958, EC 1.3.1.9). Catalysed by enoyl-[acyl-carrier protein] reductase II: fabK.
Step 13: Octanoyl-[acp] + Malonyl-[acyl-carrier protein] => 3-Oxodecanoyl-[acp]. Octanoyl-[acp] + Malonyl-[acyl-carrier protein] <=> 3-Oxodecanoyl-[acp] + CO2 + Acyl-carrier protein (R04960, EC 2.3.1.179). Catalysed by 3-oxoacyl-[acyl-carrier-protein] synthase II: fabF.
Step 14: 3-Oxodecanoyl-[acp] => (3R)-3-Hydroxydecanoyl-[acyl-carrier protein]. (3R)-3-Hydroxydecanoyl-[acyl-carrier protein] + NADP+ <=> 3-Oxodecanoyl-[acp] + NADPH (R04534, EC 1.1.1.100). Catalysed by 3-oxoacyl-[acyl-carrier protein] reductase: fabG.
Step 15: (3R)-3-Hydroxydecanoyl-[acyl-carrier protein] => trans-Dec-2-enoyl-[acp]. (3R)-3-Hydroxydecanoyl-[acyl-carrier protein] <=> trans-Dec-2-enoyl-[acp] + H2O (R04535, EC 4.2.1.59). Catalysed by 3-hydroxyacyl-[acyl-carrier-protein] dehydratase: fabZ.
Step 16: trans-Dec-2-enoyl-[acp] => Decanoyl-[acp]. Decanoyl-[acp] + NAD+ <=> trans-Dec-2-enoyl-[acp] + NADH + H+ (R04961, EC 1.3.1.9). Catalysed by enoyl-[acyl-carrier protein] reductase II: fabK.
Step 17: Decanoyl-[acp] + Malonyl-[acyl-carrier protein] => 3-Oxododecanoyl-[acp]. Decanoyl-[acp] + Malonyl-[acyl-carrier protein] <=> 3-Oxododecanoyl-[acp] + CO2 + Acyl-carrier protein (R04963, EC 2.3.1.179). Catalysed by 3-oxoacyl-[acyl-carrier-protein] synthase II: fabF.
Step 18: 3-Oxododecanoyl-[acp] => (3R)-3-Hydroxydodecanoyl-[acyl-carrier protein]. (3R)-3-Hydroxydodecanoyl-[acyl-carrier protein] + NADP+ <=> 3-Oxododecanoyl-[acp] + NADPH + H+ (R04964, EC 1.1.1.100). Catalysed by 3-oxoacyl-[acyl-carrier protein] reductase: fabG.
Step 19: (3R)-3-Hydroxydodecanoyl-[acyl-carrier protein] => trans-Dodec-2-enoyl-[acp]. (3R)-3-Hydroxydodecanoyl-[acyl-carrier protein] <=> trans-Dodec-2-enoyl-[acp] + H2O (R04965, EC 4.2.1.59). Catalysed by 3-hydroxyacyl-[acyl-carrier-protein] dehydratase: fabZ.
Step 20: trans-Dodec-2-enoyl-[acp] => Dodecanoyl-[acyl-carrier protein]. Dodecanoyl-[acyl-carrier protein] + NAD+ <=> trans-Dodec-2-enoyl-[acp] + NADH + H+ (R04724, EC 1.3.1.9). Catalysed by enoyl-[acyl-carrier protein] reductase II: fabK.
Step 21: Dodecanoyl-[acyl-carrier protein] + Malonyl-[acyl-carrier protein] => 3-Oxotetradecanoyl-[acp]. Dodecanoyl-[acyl-carrier protein] + Malonyl-[acyl-carrier protein] <=> 3-Oxotetradecanoyl-[acp] + CO2 + Acyl-carrier protein (R04726, EC 2.3.1.179). Catalysed by 3-oxoacyl-[acyl-carrier-protein] synthase II: fabF.
Step 22: 3-Oxotetradecanoyl-[acp] => (3R)-3-Hydroxytetradecanoyl-[acyl-carrier protein]. (3R)-3-Hydroxytetradecanoyl-[acyl-carrier protein] + NADP+ <=> 3-Oxotetradecanoyl-[acp] + NADPH + H+ (R04566, EC 1.1.1.100). Catalysed by 3-oxoacyl-[acyl-carrier protein] reductase: fabG.
Step 23: (3R)-3-Hydroxytetradecanoyl-[acyl-carrier protein] => trans-Tetradec-2-enoyl-[acp]. (3R)-3-Hydroxytetradecanoyl-[acyl-carrier protein] <=> trans-Tetradec-2-enoyl-[acp] + H2O (R04568, EC 4.2.1.59). Catalysed by 3-hydroxyacyl-[acyl-carrier-protein] dehydratase: fabZ.
Step 24: trans-Tetradec-2-enoyl-[acp] => Tetradecanoyl-[acp]. Tetradecanoyl-[acp] + NAD+ <=> trans-Tetradec-2-enoyl-[acp] + NADH + H+ (R04966, EC 1.3.1.9). Catalysed by enoyl-[acyl-carrier protein] reductase II: fabK.
Step 25: Tetradecanoyl-[acp] + Malonyl-[acyl-carrier protein] => 3-Oxohexadecanoyl-[acp]. Tetradecanoyl-[acp] + Malonyl-[acyl-carrier protein] <=> 3-Oxohexadecanoyl-[acp] + CO2 + Acyl-carrier protein (R04968, EC 2.3.1.179). Catalysed by 3-oxoacyl-[acyl-carrier-protein] synthase II: fabF.
Step 26: 3-Oxohexadecanoyl-[acp] => (3R)-3-Hydroxypalmitoyl-[acyl-carrier protein]. (3R)-3-Hydroxypalmitoyl-[acyl-carrier protein] + NADP+ <=> 3-Oxohexadecanoyl-[acp] + NADPH + H+ (R04543, EC 1.1.1.100). Catalysed by 3-oxoacyl-[acyl-carrier protein] reductase: fabG.
Step 27: (3R)-3-Hydroxypalmitoyl-[acyl-carrier protein] => trans-Hexadec-2-enoyl-[acp]. (3R)-3-Hydroxypalmitoyl-[acyl-carrier protein] <=> trans-Hexadec-2-enoyl-[acp] + H2O (R04544, EC 4.2.1.59). Catalysed by 3-hydroxyacyl-[acyl-carrier-protein] dehydratase: fabZ.
Step 28: trans-Hexadec-2-enoyl-[acp] => Hexadecanoyl-[acp]. Hexadecanoyl-[acp] + NAD+ <=> trans-Hexadec-2-enoyl-[acp] + NADH + H+ (R04969, EC 1.3.1.9). Catalysed by enoyl-[acyl-carrier protein] reductase II: fabK.

Reaction sequence 2 (genes listed for only part of it)
Step 1: Acetyl-CoA => Malonyl-CoA. Reaction R00742. No gene is listed for this step.
Step 2: Malonyl-CoA => Malonyl-[acyl-carrier protein]. Malonyl-CoA + Acyl-carrier protein <=> CoA + Malonyl-[acyl-carrier protein] (R01626, EC 2.3.1.39). Catalysed by [acyl-carrier-protein] S-malonyltransferase: fabD (P3962_07035).
Step 3: From the substrate of step 1: Acetyl-CoA => Acetyl-[acyl-carrier protein]. Reaction R01624. No gene is listed for this step.
Step 4: Acetyl-[acyl-carrier protein] + Malonyl-[acyl-carrier protein] => Acetoacetyl-[acp]. Reaction R04355 (fabF), as in step 1 of reaction sequence 1.
- Alternative to steps 3-4: Acetyl-CoA + Malonyl-[acyl-carrier protein] => Acetoacetyl-[acp]. Acetyl-CoA + Malonyl-[acyl-carrier protein] <=> Acetoacetyl-[acp] + CoA + CO2 (R10707, EC 2.3.1.180). Catalysed by 3-oxoacyl-[acyl-carrier-protein] synthase III: P3962_05640, P3962_07045.

Further reactions
- 3-Oxohexanoyl-CoA <=> Butanoyl-CoA + Acetyl-CoA. Acetyl-CoA + Butanoyl-CoA <=> CoA + 3-Oxohexanoyl-CoA (R01177, EC 2.3.1.9). Catalysed by acetyl-CoA C-acetyltransferase: P3962_05620.
- Acetoacetyl-CoA <=> Acetyl-CoA. 2 Acetyl-CoA <=> CoA + Acetoacetyl-CoA (R00238, EC 2.3.1.9). Catalysed by acetyl-CoA C-acetyltransferase: P3962_05620.
- Hexadecanoyl-[acp] => 3-Oxostearoyl-[acp]. Hexadecanoyl-[acp] + Malonyl-[acyl-carrier protein] <=> 3-Oxostearoyl-[acp] + Acyl-carrier protein + CO2 (R07762, EC 2.3.1.179). Catalysed by 3-oxoacyl-[acyl-carrier-protein] synthase II: fabF.
- 3-Oxostearoyl-[acp] => (3R)-3-Hydroxyoctadecanoyl-[acyl-carrier protein]. 3-Oxostearoyl-[acp] + NADPH + H+ <=> (3R)-3-Hydroxyoctadecanoyl-[acyl-carrier protein] + NADP+ (R07763, EC 1.1.1.100). Catalysed by 3-oxoacyl-[acyl-carrier protein] reductase: fabG.
- (3R)-3-Hydroxyoctadecanoyl-[acyl-carrier protein] => (2E)-Octadecenoyl-[acp]. (3R)-3-Hydroxyoctadecanoyl-[acyl-carrier protein] <=> (2E)-Octadecenoyl-[acp] + H2O (R07764, EC 2.3.1.-, 4.2.1.-). Catalysed by 3-hydroxyacyl-[acyl-carrier-protein] dehydratase: fabZ.
- (2E)-Octadecenoyl-[acp] => Octadecanoyl-[acyl-carrier protein]. (2E)-Octadecenoyl-[acp] + NADH + H+ <=> Octadecanoyl-[acyl-carrier protein] + NAD+ (R07765, EC 1.3.1.9). Catalysed by enoyl-[acyl-carrier protein] reductase II: fabK.

Name of this pathway: Fatty acid metabolism - Tissierella sp. Yu-01
KEGG pathway tis01212
Class: Pathway map

Modules complete in this genome
- Fatty acid biosynthesis, elongation (M00083)
